AGORA2 Helicobacter pylori Hp H 29: N-glycan degradation
Organism: Helicobacter pylori Hp H 29
3 reactions and 3 genes.
Reactions are grouped by the subsystem they have in other AGORA2 strains.

reaction | equation | compartment | EC | gene rule | PMID
ANANBGANANT: CMP-N-acetylneuraminate:alpha-N-acetylneuraminyl-2,3-beta-D-galactoside alpha-2,8-N-acetylneuraminyltransferase | CMP-N-acetyl-beta-neuraminate(2-) + alpha-N-acetylneuraminosyl-(2->3)-beta-D-galactosyl-(1->4)-beta-D-glucosylceramide(1-) <-> CMP + GD3 + H+ | cytoplasm | - | AYS19_RS05305 | -
ANANGAANT: CMP-N-acetylneuraminate:alpha-N-acetylneuraminyl-2,3-beta-D-galactoside alpha-2,8-N-acetylneuraminyltransferase | alpha-N-Acetylneuraminyl-2,3-beta-D-galactosyl-R + CMP-N-acetyl-beta-neuraminate(2-) <-> alpha-N-Acetylneuraminyl-2,8-alpha-N-acetylneuraminyl-2,3-beta-D- galactosyl-R + CMP + H+ | cytoplasm | - | AYS19_RS05305 | -
GALGGT: UDP-alpha-D-galactose:D-galactosyl-(1->4)-beta-D-glucosyl-R 3-beta-galactosyltransferase | D-Galactosyl-1,4-beta-D-glucosyl-R + UDP-D-galactose(2-) <-> D-Galactosyl-1,3-beta-D-galactosyl-1,4-beta-D-glucosyl-R + H+ + UDP | cytoplasm | - | AYS19_RS04555 or WP_001142251.1 | -